EMBL GEMs Treponema denticola ATCC 35405, a genome-scale metabolic model of Treponema denticola ATCC 35405: subsystems with one or two reactions
The model file names no subsystems; reactions are grouped by the subsystem or pathway that their identifiers have in BiGG, VMH, KEGG or MetaCyc, so a group may be only a fragment of its pathway.

Aminosugars metabolism
- N-Acetyl-D-glucosamine 6-phosphate <-> N-Acetyl-D-glucosamine 1-phosphate in the cytosol. Phosphoacetylglucosamine mutase (EC 5.4.2.3), no gene assigned.

Vitamins & Cofactor Biosynthesis
- Acyl carrier protein + H2O -> Apoprotein + H+ + Pantetheine 4'-phosphate in the cytosol. [acyl-carrier-protein] phosphodiesterase (EC 3.1.4.14), no gene assigned.

Propanoate metabolism
- ATP + CoA + Propionate (n-C3:0) -> AMP + Propanoyl-CoA + Diphosphate in the cytosol. Acetyl-CoA synthase (propionate) (EC 6.2.1.17), encoded by NP_970657.1.

Pyruvate Met
- Acetyl phosphate + H2O -> Acetate + H+ + Phosphate in the cytosol. Acylphosphatase (2) (EC 3.6.1.7), encoded by NP_971407.1.

Nucleotides
- DAMP + DATP <-> 2 DADP in the cytosol. Adenylate kinase (d form), encoded by NP_971720.1.

Thiamine metabolism
- 5-amino-1-(5-phospho-D-ribosyl)imidazole + 2 H+ -> 4-Amino-5-hydroxymethyl-2-methylpyrimidine + Glycolaldehyde + Phosphate in the cytosol. 4 amino 5 hydroxymethyl 2 methylpyrimidine synthetase, no gene assigned.

IMP Biosynthesis
- 5-amino-1-(5-phospho-D-ribosyl)imidazole + CO2 <-> 5-amino-1-(5-phospho-D-ribosyl)imidazole-4-carboxylate + H+ in the cytosol. Phosphoribosylaminoimidazole carboxylase (EC 4.1.1.21), encoded by NP_971299.1.

TCA cycle
- NAD+ + Dihydrolipoamide -> H+ + NADH + Lipoamide in the cytosol. Pyruvate dehydrogenase (dihydrolipoamide dehydrogenase) reversible (EC 1.8.1.4), encoded by NP_972235.1.
- 2-Oxoglutarate + H+ + Lipoamide <-> CO2 + S Succinyldihydrolipoamide in the cytosol. Oxoglutarate dehydrogenase (lipoamide) (EC 1.2.4.2), no gene assigned.

Redox Metabolism
- Formaldehyde + H2O + NAD+ -> Formate + 2 H+ + NADH in the cytosol. Aldehyde dehydrogenase  formaldehyde  NAD (EC 1.2.1.46), encoded by NP_970697.1.

Tryptophan metabolism
- H2O + NAD+ + Indole 3 acetaldehyde -> 2 H+ + NADH + Indole 3 acetate in the cytosol. Aldehyde dehydrogenase (indole-3-acetaldehyde, NAD) (EC 1.2.1.3), encoded by NP_973110.1.
- 2-Oxoglutarate + L-Tryptophan <-> L-Glutamate + Indolepyruvate in the cytosol. Tryptophan transaminase (EC 2.6.1.27), encoded by NP_971882.1.

Aromatic Compound degradation
- ATP + CoA + 4 H+ + Benzoate -> AMP + Diphosphate + Benzoyl-CoA in the cytosol. Benzoate CoA ligase (EC 6.2.1.25), no gene assigned.
- CoA + 4 H+ + O-Succinylbenzoyl-CoA <-> Succinyl-CoA + Benzoyl-CoA in the cytosol. Benzoylsuccinyl-CoA thiolase, no gene assigned.

Glycine, serine and threonine metabolism
- Betaine aldehyde + H2O + NAD+ -> Glycine betaine + 2 H+ + NADH in the cytosol. Betaine-aldehyde dehydrogenase (EC 1.2.1.8), encoded by NP_970697.1.
- Glycine + H+ + Lipoylprotein -> CO2 + S Aminomethyldihydrolipoylprotein in the cytosol. Glycine-cleavage complex (EC 1.4.4.2), encoded by (NP_972230.1 and NP_972231.1) or (NP_972230.1 and NP_972231.1 and NP_972232.1 and NP_972235.1).

Alternate Carbon and Nitrogen source, Amines and Polyamines Metabolism
- Betaine aldehyde + H2O + NADP+ -> Glycine betaine + 2 H+ + NADPH in the cytosol. Betaine-aldehyde dehydrogenase (EC 1.2.1.8), encoded by NP_970697.1.

Other Amino Acid Metabolism
- Choline + NAD+ -> Betaine aldehyde + H+ + NADH in the cytosol. Choline dehydrogenase (EC 1.1.1.1), encoded by NP_970668.1.

Secondary transporters
- 2-Dehydro-3-deoxy-D-gluconate [extracellular space] + H+ [extracellular space] <-> 2-Dehydro-3-deoxy-D-gluconate [cytosol] + H+ [cytosol]. 2-dehydro-3-deoxy-D-gluconate transport via proton symport, reversible, no gene assigned.
- H+ [extracellular space] + D-Sorbitol [extracellular space] -> H+ [cytosol] + D-Sorbitol [cytosol]. D sorbitol transport in via proton symport, encoded by NP_973304.1.

Glycerolipid metabolism
- ATP + Dihydroxyacetone -> ADP + Dihydroxyacetone phosphate + H+ in the cytosol. Dihydroxyacetone kinase (EC 2.7.1.29), encoded by NP_972959.1.
- D-Glyceraldehyde + H2O + NAD+ -> (R)-Glycerate + 2 H+ + NADH in the cytosol. D-Glyceraldehyde dehydrogenase (EC 1.2.1.3), encoded by NP_970697.1 or NP_973110.1.

Fatty acid activation
- ATP + CoA + Hexadecanoate (n-C16:0) -> AMP + Palmitoyl-CoA (n-C16:0CoA) + Diphosphate in the cytosol. Fatty acid  CoA ligase  hexadecanoate (EC 6.2.1.3), encoded by NP_972346.1.

Fructose and mannose metabolism
- D-Fructose 1-phosphate <-> Dihydroxyacetone phosphate + D-Glyceraldehyde in the cytosol. D Fructose 1 phosphate D glyceraldehyde 3 phosphate lyase (EC 4.1.2.13), encoded by NP_970693.1.
- NAD+ + D-Sorbitol -> D-Fructose + H+ + NADH in the cytosol. D sorbitol dehydrogenase  D fructose producing (EC 1.1.1.15), encoded by NP_970692.1.

Phosphate and sulfur
- O2 + Taurine + Flavin mononucleotide reduced -> FMN + H+ + H2O + Sulfite + Aminoacetaldehyde in the cytosol. FMN dependent monooxygenase  taurine, no gene assigned.

Membrane bioenergetics
- FMN + H+ + NADPH -> NADP+ + Flavin mononucleotide reduced in the cytosol. FMN reductase  NADPH dependent, no gene assigned.
- 2 H+ [cytosol] + Nitrate [cytosol] + Menaquinol 7 [cytosol] -> H2O [cytosol] + Nitrite [cytosol] + 2 H+ [extracellular space] + Menaquinone 7 [cytosol]. Nitrate reductase, no gene assigned.

Galactose metabolism
- Alpha-D-Galactose 1-phosphate + H+ + UTP <-> Diphosphate + UDPgalactose in the cytosol. Galactose 1 phosphate uridylyltransferase (EC 2.7.7.64), no gene assigned.
- H2O + Raffinose -> D-Galactose + Sucrose in the cytosol. Raffinose galactohydrolase (EC 3.2.1.22), encoded by NP_972059.1.

One carbon pool by folate
- 5,6,7,8-Tetrahydrofolate + S Aminomethyldihydrolipoylprotein -> 5,10-Methylenetetrahydrofolate + Ammonium + Dihydrolipolprotein in the cytosol. Glycine cleavage complex (EC 2.1.2.10), encoded by NP_972233.1 or (NP_972232.1 and NP_972233.1).

Putative Transporters
- 4-Aminobutanoate [cytosol] + L-Glutamate [extracellular space] <-> L-Glutamate [cytosol] + 4-Aminobutanoate [extracellular space]. 4-aminobutyrate/glutamate antiport, no gene assigned.

Glyoxylate Metabolism
- ATP + (R)-Glycerate -> 3-Phospho-D-glycerate + ADP + H+ in the cytosol. Glycerate kinase (EC 2.7.1.31), encoded by NP_970824.1.

Methylglyoxal Metabolism
- H2O + (R)-S-Lactoylglutathione -> Reduced glutathione + H+ + D-Lactate in the cytosol. Hydroxyacylglutathione hydrolase (EC 3.1.2.6), encoded by NP_971076.1 or NP_973002.1.
- Dihydroxyacetone phosphate -> Methylglyoxal + Phosphate in the cytosol. Methylglyoxal synthase (EC 4.2.3.3), spontaneous (no gene).

Calvin cycle/Pentose phosphate pathway
- (R)-S-Lactoylglutathione <-> Reduced glutathione + Methylglyoxal in the cytosol. Glyoxalase I; Ni-dependent (EC 4.4.1.5), no gene assigned.

Glutathione metabolism
- 2 Reduced glutathione + Hydrogen peroxide -> Oxidized glutathione + 2 H2O in the cytosol. Glutathione peridoxase (EC 1.11.1.9), encoded by NP_972333.1.

Nitrite metabolism
- 2 H+ + NADH + Hydroxylamine -> H2O + NAD+ + Ammonium in the cytosol. Hydroxylamine reductase (EC 1.7.99.1), encoded by NP_971093.2.

Butanoate metabolism
- CO2 + H2O <-> H+ + Bicarbonate in the cytosol. HCO3 equilibration reaction (EC 4.2.1.1), spontaneous (no gene).

Lipids
- Acetyl-CoA + 17 H+ + 6 Malonyl-CoA + 12 NADPH -> 6 CO2 + 7 CoA + 5 H2O + 12 NADP+ + Tetradecanoate (n-C14:0) in the cytosol. B-ketoacyl synthetase (n-C14:0) (EC 2.3.1.41), encoded by NP_970655.1 and NP_971216.1.

Fatty acid elongation
- Acetyl-CoA + 20 H+ + 7 Malonyl-CoA + 14 NADPH -> 7 CO2 + 8 CoA + 6 H2O + Hexadecanoate (n-C16:0) + 14 NADP+ in the cytosol. B-ketoacyl synthetase (palmitate, n-C16:0) (EC 2.3.1.85), encoded by NP_970655.1 and NP_971216.1.

Starch and sucrose metabolism
- H2O + Maltose -> 2 D-Glucose in the cytosol. Alpha glucosidase (EC 3.2.1.20), encoded by NP_970724.1 or NP_972986.1.

Anaplerotic Reactions
- L-Malate + NADP+ -> CO2 + NADPH + Pyruvate in the cytosol. Malic enzyme (NADP) (EC 1.1.1.40), encoded by NP_973045.1.

Vitamins and Cofactor Biosynthesis
- 2-C-methyl-D-erythritol 2,4-cyclodiphosphate + H+ + Ferredoxin (reduced form 4:2) -> 1-hydroxy-2-methyl-2-(E)-butenyl 4-diphosphate + H2O + Ferredoxin (oxidized form 4:2) in the cytosol. 2C-methyl-D-erythritol 2,4 cyclodiphosphate dehydratase, encoded by NP_971872.1.
- FADH2 + H+ + 5,10-Methylenetetrahydrofolate -> 5-Methyltetrahydrofolate + FAD in the cytosol. 5,10-methylenetetrahydrofolate reductase (FADH2) (EC 1.7.99.5), no gene assigned.

1 2 Propanediol Catabolism
- CoA + NAD+ + Propanal <-> H+ + NADH + Propanoyl-CoA in the cytosol. Methylmalonate-semialdehyde dehydrogenase (propanol) (EC 1.2.1.87), no gene assigned.

Sulfur metabolism
- 3 H2O + 3 NADP+ + Methanethiol <-> 4 H+ + Methanesulfonate + 3 NADPH in the cytosol. Metanesulfonate reductase  NADPH2 (EC 1.8.2.2), no gene assigned.

Nicotinate and nicotinamide metabolism
- H+ + Nicotinate + 5-Phospho-alpha-D-ribose 1-diphosphate -> Nicotinate D-ribonucleotide + Diphosphate in the cytosol. NAPRTase (EC 2.4.2.11), encoded by NP_970790.1.

Biomass and maintenance functions
- ATP + H2O -> ADP + H+ + Phosphate in the cytosol. Nucleoside-triphosphatase (ATP) (EC 3.6.4.9), encoded by NP_970881.1 or NP_971084.1 or NP_971242.1 or NP_972055.1 or NP_973325.1.
- ATP + H2O -> ADP + H+ + Phosphate in the cytosol. ATP maintenance requirement (EC 3.6.1.15, 3.6.1.3, 3.6.1.5), spontaneous (no gene).

Nitrate Reduction Pathway
- 5 H+ + Nitrite + 2 Ferredoxin (reduced form 4:2) -> H2O + 2 Ferredoxin (oxidized form 4:2) + Hydroxylamine in the cytosol. Nitrite Reductase (hydroxylamine forming), no gene assigned.

Central Metabolism
- CoA + Pyruvate + Ferredoxin (oxidized form 4:2) -> Acetyl-CoA + CO2 + H+ + Ferredoxin (reduced form 4:2) in the cytosol. Pyruvate synthase, encoded by NP_971278.1.
- ATP + Phosphate + Pyruvate -> AMP + H+ + Phosphoenolpyruvate + Diphosphate in the cytosol. Pyruvate,phosphate dikinase. (EC 2.7.9.1), encoded by NP_972107.1.

FUM transport
- Succinate [cytosol] + Fumarate [extracellular space] <-> Fumarate [cytosol] + Succinate [extracellular space]. Succinate:fumarate antiporter, no gene assigned.

Sulfur Cysteine and methionine metabolism
- 8 H+ + Sulfite + 6 Reduced ferredoxin -> 3 H2O + Hydrogen sulfide + 6 Oxidized ferredoxin in the cytosol. Ferredoxin-sulfite reductase (EC 1.8.7.1), no gene assigned.

Glycine, serine, alanine, and threonine metabolism
- L-Threonine -> Acetaldehyde + Glycine in the cytosol. Threonine aldolase (EC 4.1.2.5), encoded by NP_970622.1.

Oxidative Phosphorylation
- H+ + NADPH + Oxidized thioredoxin -> NADP+ + Reduced thioredoxin in the cytosol. Thioredoxin reductase (NADPH) (EC 1.8.1.9), encoded by NP_971354.1.